Nitrogen metabolism in an organism or community that the file does not name
Subsystem of 214675.23.man (O2U/Lepto-Gluc-Metab), a genome-scale metabolic model of an organism or community that the file does not name. It holds 9 reactions and 13 genes.
The model file names no subsystems; reactions are grouped by the subsystem or pathway that their identifiers have in BiGG, VMH, KEGG or MetaCyc, so a group may be only a fragment of its pathway.
Identifiers like metf:CFE53_03355 are KEGG genes, often of other species, which seem to stand in for this genome's matching genes.

- N2 + 16 H2O + 16 ATP + 8 Reducedferredoxin <=> H2 + 16 ADP + 16 Phosphate + 2 NH3 + 6 H+ + 8 Oxidizedferredoxin in the cytosol. reduced ferredoxin:dinitrogen oxidoreductase (ATP-hydrolysing) (EC 1.18.6.1), encoded by metf:CFE53_03355 or mey:TM49_15590 or ceu:A7L45_06245 or ctyk:CTK_C15030.
- Ethylnitronate + FMNH2 + O2 + H+ <=> H2O + FMN + Acetaldehyde + Nitrite in the cytosol. ethylnitronate:oxygen 2-oxidoreductase (nitrite-forming) (EC 1.13.12.16), encoded by lil:LA_2727.
- 6 Cytochrome c3+ + 2 H2O + NH3 <=> Nitrite + 6 Cytochrome c2+ + 7 H+ in the cytosol. ammonia:ferricytochrome-c oxidoreductase (EC 1.7.2.2), encoded by pfq:QQ39_17445.
- 3 NADH + 4 H+ + Nitrite => NH4OH + H2O + 3 NAD in the cytosol. ammonium-hydroxide:NADP+ oxidoreductase (EC 1.7.1.4), encoded by gog:C1280_15680.
- H+ + Nitrite + Cytochrome c2+ <=> NO + H2O + Cytochrome c3+ in the cytosol. Nitrite Reductase (No-Forming) (EC 1.7.2.1), encoded by lkm:EFP84_17850.
- Oxidized azurin + H2O + NO <=> Reduced azurin + H+ + Nitrite in the cytosol. Nitric-Oxide:Oxidized Azurin Oxidoreductase (EC 1.7.2.1), encoded by lkm:EFP84_17850.
- Carbamate + ATP <=> ADP + Carbamoylphosphate in the cytosol. ATP:carbamate phosphotransferase (EC 2.7.2.2), encoded by ctc:CTC_01706 or lil:LA_0727 or lil:LA_1239 or haxi:HAALTHF_04080n.
- Hydroxylamine + NADH + 2 H+ => H2O + NAD + NH3 in the cytosol. Hydroxylamine Reductase (Nadh) (EC 1.7.1.10, 1.7.99.1), encoded by cle:Clole_1194.
- 2 H2O + 3 NADP + NH3 => 3 NADPH + 4 H+ + Nitrite in the cytosol. Nitrite Reductase (Nad(P)H) (EC 1.7.1.4), no gene assigned.

Genes: metf:CFE53_03355, mey:TM49_15590, ceu:A7L45_06245, ctyk:CTK_C15030, pfq:QQ39_17445, gog:C1280_15680, lil:LA_2727, lkm:EFP84_17850, ctc:CTC_01706, lil:LA_0727, lil:LA_1239, haxi:HAALTHF_04080n, cle:Clole_1194